Cardiolipin Biosynthesis CL(14:0/i-14:0/19:0/i-21:0) (PW204753)

Organism: Homo sapiens
Category: Metabolic

Summary
Cardiolipin (CL) is an important component of the inner mitochondrial membrane where it constitutes about 20% of the total lipid composition. It is essential for the optimal function of numerous enzymes that are involved in mitochondrial energy metabolism (Wikipedia). Cardiolipin biosynthesis occurs mainly in the mitochondria, but there also exists an alternative synthesis route for CDP-diacylglycerol that takes place in the endoplasmic reticulum. This second route may supplement this pathway. All membrane-localized enzymes are coloured dark green in the image. First, dihydroxyacetone phosphate (or glycerone phosphate) from glycolysis is used by the cytosolic enzyme glycerol-3-phosphate dehydrogenase [NAD(+)] to synthesize sn-glycerol 3-phosphate. Second, the mitochondrial outer membrane enzyme glycerol-3-phosphate acyltransferase esterifies an acyl-group to the sn-1 position of sn-glycerol 3-phosphate to form 1-acyl-sn-glycerol 3-phosphate (lysophosphatidic acid or LPA). Third, the enzyme 1-acyl-sn-glycerol-3-phosphate acyltransferase converts LPA into phosphatidic acid (PA or 1,2-diacyl-sn-glycerol 3-phosphate) by esterifying an acyl-group to the sn-2 position of the glycerol backbone. PA is then transferred to the inner mitochondrial membrane to continue cardiolipin synthesis. Fourth, magnesium-dependent phosphatidate cytidylyltransferase catalyzes the conversion of PA into CDP-diacylglycerol. Fifth, CDP-diacylglycerol--glycerol-3-phosphate 3-phosphatidyltransferase synthesizes phosphatidylglycerophosphate (PGP). Sixth, phosphatidylglycerophosphatase and protein-tyrosine phosphatase dephosphorylates PGP to form phosphatidylglycerol (PG). Last, cardiolipin synthase catalyzes the synthesis of cardiolipin by transferring a phosphatidyl group from a second CDP-diacylglycerol to PG. It requires a divalent metal cation cofactor.

References
PMID 16678169, PMID 21173190, PMID 22409430, PMID 16460752